Organism: Homo sapiens
Category: Metabolic

## Description
A triglyceride (TG, triacylglycerol, TAG, or triacylglyceride) is an ester derived from glycerol and three fatty acids. Triglycerides are the main constituents of body fat in humans and other animals, as well as vegetable fat. They are also present in the blood to enable the bidirectional transference of adipose fat and blood glucose from the liver, and are a major component of human skin oils. (Wikipedia) De novo biosynthesis of triglycerides is also known as the phosphatidic acid pathway, and it is mainly associated with the liver and adipose tissue. All membrane-localized enzymes are coloured dark green in the image. First, dihydroxyacetone phosphate (or glycerone phosphate) from glycolysis is used by the cytosolic enzyme glycerol-3-phosphate dehydrogenase [NAD(+)] to synthesize sn-glycerol 3-phosphate. Second, the mitochondrial outer membrane enzyme glycerol-3-phosphate acyltransferase esterifies an acyl-group to the sn-1 position of sn-glycerol 3-phosphate to form 1-acyl-sn-glycerol 3-phosphate (lysophosphatidic acid or LPA). The next three steps are localized to the endoplasmic reticulum membrane. The enzyme 1-acyl-sn-glycerol-3-phosphate acyltransferase converts LPA into phosphatidic acid (1,2-diacyl-sn-glycerol 3-phosphate) by esterifying an acyl-group to the sn-2 position of the glycerol backbone. Next, magnesium-dependent phosphatidate phosphatase catalyzes the conversion of phosphatidic acid into diacylglycerol. Last, the enzyme diacylglycerol O-acyltransferase synthesizes triacylglycerol from diacylglycerol and a fatty acyl-CoA.

## Proteins
Glycerol-3-phosphate acyltransferase 1, mitochondrial (GPAM, Q9HCL2); Glycerol-3-phosphate dehydrogenase [NAD(+)], cytoplasmic (GPD1, P21695); 1-acyl-sn-glycerol-3-phosphate acyltransferase alpha (AGPAT1, Q99943); Diacylglycerol O-acyltransferase 1 (DGAT1, O75907); Phosphatidate phosphatase LPIN1 (LPIN1, Q14693)

## Metabolites
Coenzyme A; DG(14:0/24:0/0:0); Dihydroxyacetone phosphate; Glycerol 3-phosphate; Hydrogen Ion; LPA(14:0/0:0); NAD; NADH; Oleoyl-CoA; PA(14:0/24:0); Phosphate; TG(14:0/24:0/18:1(9Z)); Tetracosanoyl-CoA; Tetradecanoyl-CoA; Water

## Reactions and transport
1. NADH + Dihydroxyacetone phosphate + Hydrogen Ion => NAD + Glycerol 3-phosphate; catalyst: Glycerol-3-phosphate dehydrogenase [NAD(+)], cytoplasmic (GPD1)
2. Tetradecanoyl-CoA + Glycerol 3-phosphate => Coenzyme A + LPA(14:0/0:0); catalyst: Glycerol-3-phosphate acyltransferase 1, mitochondrial (GPAM)
3. Tetracosanoyl-CoA + LPA(14:0/0:0) => Coenzyme A + PA(14:0/24:0); catalyst: 1-acyl-sn-glycerol-3-phosphate acyltransferase alpha (AGPAT1)
4. Water + PA(14:0/24:0) => DG(14:0/24:0/0:0) + Phosphate; catalyst: Phosphatidate phosphatase LPIN1 (LPIN1)
5. DG(14:0/24:0/0:0) + Oleoyl-CoA => Coenzyme A + TG(14:0/24:0/18:1(9Z)); catalyst: Diacylglycerol O-acyltransferase 1 (DGAT1)

## Linked pathways
Glycolysis via Dihydroxyacetone phosphate

## References
PMID 18238778, PMID 21873652, PMID 16214399, PMID 8944226, PMID 24549054, PMID 7772607, PMID 14702039, PMID 17974005

Pathway: De Novo Triacylglycerol Biosynthesis TG(14:0/24:0/18:1(9Z)) (SMP0016366, PW017241)